Fructose and mannose metabolism in Homo sapiens
Subsystem of blankName (saracardoso/Metabolic_Models), a genome-scale metabolic model of Homo sapiens. It holds 17 reactions and 27 genes.

reaction | equation | compartment | EC | gene rule | PMID
MAR00454 | ATP + glyceraldehyde → ADP + GAP + H+ | cytosol | 2.7.1.28 | - | 12125098
MAR04315 | D-glucitol + NAD+ ⇌ fructose + H+ + NADH | cytosol | 1.1.1.14 | SORD | -
MAR04319 | ATP + fructose → ADP + fructose-6-phosphate + H+ | cytosol | 2.7.1.1 | HKDC1 or HK1 or HK2 or HK3 | 16906315, 7061426, 7150652, 8717435
MAR04297 | ATP + fructose-6-phosphate → ADP + fructose-2,6-bisphosphate + H+ | cytosol | 2.7.1.105 | PFKFB4 or PFKFB2 or PFKFB1 or PFKFB3 | 7506254, 7688733 Closed in the default model.
MAR04706 | fructose-2,6-bisphosphate + H2O → fructose-6-phosphate + Pi | cytosol | 3.1.3.46, 3.1.3.11 | TIGAR or DLX4 or PFKFB4 or PFKFB2 or PFKFB1 or PFKFB3 | 11245921, 12379646, 15170386, 15581487, 16316985, 2837207 Closed in the default model.
MAR04383 | fructose-6-phosphate → mannose-6-phosphate | cytosol | 5.3.1.8 | MPI | 10571009, 12231825, 15033941, 2085314, 7702210, 8381960 Closed in the default model.
MAR04385 | mannose-6-phosphate → mannose-1-phosphate | cytosol | 5.4.2.8 | POLR3H or PMM1 or PMM2 | 10593562, 12889654, 15361947
MAR04386 | GDP + H+ + mannose-1-phosphate → GDP-mannose + Pi | cytosol | 2.7.7.22, 2.7.7.13 | GMPPA or RNF123 or GMPPB or AMIGO3 | 13876695
MAR04399 | GDP-mannose → GDP-4-dehydro-6-deoxy-D-mannose + H2O | cytosol | 4.2.1.47 | GMDS | 9893952
MAR04400 | GDP-4-dehydro-6-deoxy-D-mannose + H+ + NADH → GDP-L-fucose + NAD+ | cytosol | 1.1.1.271 | GFUS | 10410995, 2428310, 9603974
MAR04401 | GDP-L-fucose + PPi ⇌ GTP + H+ + L-fucose-1-phosphate | cytosol | 2.7.7.30 | TNNI3K or FPGT or FPGT-TNNI3K | 5646162, 6251080
MAR04402 | 6-deoxy-L-galactose + ATP ⇌ ADP + H+ + L-fucose-1-phosphate | cytosol | 2.7.1.52 | FCSK | 12056818, 12413479
MAR08768 | GDP-4-dehydro-6-deoxy-D-mannose + H+ + NADPH → GDP-L-fucose + NADP+ | cytosol | 1.1.1.271 | GFUS | -
MAR04387 | GTP + H+ + mannose-1-phosphate → GDP-mannose + PPi | cytosol | 2.7.7.13 | GMPPA or GMPPB or AMIGO3 | 10025667, 8549746, 9451026 Closed in the default model.
MAR04316 | D-glucitol + NADP+ → glucose + H+ + NADPH | cytosol | 1.1.1.21 | AKR1B1 or AKR1B10 | - Closed in the default model.
MAR04490 | ATP + mannose → ADP + H+ + mannose-6-phosphate | cytosol | 2.7.1.1 | HKDC1 or HK1 or HK2 or HK3 | 16906315, 7061426, 7150652, 8717435
Aldehyde Reductase | D-glucitol + NAD+ → glucose + H+ + NADH | cytosol | 1.1.1.21 | - | 9537432 Closed in the default model.